blankName (SysBioChalmers/Yarrowia_Multifactor): Transport, peroxisome
Organism: Yarrowia lipolytica CLIB122
74 reactions.

1. acetylcarnitine transport (1638)
   O-acetylcarnitine [peroxisome] -> O-acetylcarnitine [cytoplasm]

2. carnitine transport (1673)
   (R)-carnitine [cytoplasm] -> (R)-carnitine [peroxisome]

3. carnitine-acetylcarnitine carrier (1674)
   (R)-carnitine [cytoplasm] + O-acetylcarnitine [peroxisome] -> O-acetylcarnitine [cytoplasm] + (R)-carnitine [peroxisome]

4. CO2 transport (1695)
   carbon dioxide [cytoplasm] -> carbon dioxide [peroxisome]

5. CO2 transport (reversible) (1695_REV)
   carbon dioxide [peroxisome] -> carbon dioxide [cytoplasm]

6. coenzyme A transport (1700)
   coenzyme A [peroxisome] -> coenzyme A [cytoplasm]

7. coenzyme A transport (reversible) (1700_REV)
   coenzyme A [cytoplasm] -> coenzyme A [peroxisome]

8. diphosphate transport (1747)
   diphosphate [cytoplasm] -> diphosphate [peroxisome]

9. diphosphate transport (reversible) (1747_REV)
   diphosphate [peroxisome] -> diphosphate [cytoplasm]

10. O2 transport (1980)
   oxygen [cytoplasm] -> oxygen [peroxisome]

11. O2 transport (reversible) (1980_REV)
   oxygen [peroxisome] -> oxygen [cytoplasm]

12. water diffusion (2098)
   H2O [cytoplasm] -> H2O [peroxisome]

13. water diffusion (reversible) (2098_REV)
   H2O [peroxisome] -> H2O [cytoplasm]

14. fatty acyl-CoA transport via ABC system (C12:0) (2219)
   ATP [cytoplasm] + lauroyl-CoA [cytoplasm] + H2O [cytoplasm] -> H+_p+1 [cytoplasm] + ADP [cytoplasm] + lauroyl-CoA [peroxisome] + phosphate [cytoplasm]

15. H+ diffusion (1830)
   H+_p+1 [cytoplasm] -> H+_p+1 [peroxisome]

16. ADP/ATP transporter (1111)
   ADP [peroxisome] + H+_p+1 [peroxisome] + ATP [cytoplasm] -> H+_p+1 [cytoplasm] + ADP [cytoplasm] + ATP [peroxisome]

17. AMP/ATP transporter (1116)
   H+_p+1 [peroxisome] + ATP [cytoplasm] + AMP [peroxisome] -> H+_p+1 [cytoplasm] + ATP [peroxisome] + AMP [cytoplasm]

18. H+ diffusion (reversible) (1830_REV)
   H+_p+1 [peroxisome] -> H+_p+1 [cytoplasm]

19. fatty acyl-CoA transport via ABC system (C14:0) (2220)
   ATP [cytoplasm] + myristoyl-CoA [cytoplasm] + H2O [cytoplasm] -> H+_p+1 [cytoplasm] + ADP [cytoplasm] + myristoyl-CoA [peroxisome] + phosphate [cytoplasm]

20. fatty acyl-CoA transport via ABC system (C16:0) (2221)
   palmitoyl-CoA [cytoplasm] + ATP [cytoplasm] + H2O [cytoplasm] -> H+_p+1 [cytoplasm] + ADP [cytoplasm] + palmitoyl-CoA [peroxisome] + phosphate [cytoplasm]

21. fatty acyl-CoA transport via ABC system (C16:1) (2222)
   ATP [cytoplasm] + palmitoleoyl-CoA [cytoplasm] + H2O [cytoplasm] -> H+_p+1 [cytoplasm] + ADP [cytoplasm] + palmitoleoyl-CoA [peroxisome] + phosphate [cytoplasm]

22. fatty acyl-CoA transport via ABC system (C18:0) (2223)
   stearoyl-CoA [cytoplasm] + ATP [cytoplasm] + H2O [cytoplasm] -> H+_p+1 [cytoplasm] + ADP [cytoplasm] + stearoyl-CoA [peroxisome] + phosphate [cytoplasm]

23. fatty acyl-CoA transport via ABC system (C18:1) (2224)
   ATP [cytoplasm] + oleoyl-CoA [cytoplasm] + H2O [cytoplasm] -> H+_p+1 [cytoplasm] + ADP [cytoplasm] + oleoyl-CoA [peroxisome] + phosphate [cytoplasm]

24. fatty acyl-CoA transport via ABC system (C20:0) (2225)
   ATP [cytoplasm] + icosanoyl-CoA [cytoplasm] + H2O [cytoplasm] -> H+_p+1 [cytoplasm] + ADP [cytoplasm] + icosanoyl-CoA [peroxisome] + phosphate [cytoplasm]

25. fatty acyl-CoA transport via ABC system (C22:0) (2226)
   ATP [cytoplasm] + docosanoyl-CoA [cytoplasm] + H2O [cytoplasm] -> H+_p+1 [cytoplasm] + ADP [cytoplasm] + docosanoyl-CoA [peroxisome] + phosphate [cytoplasm]

26. fatty acyl-CoA transport via ABC system (C24:0) (2227)
   tetracosanoyl-CoA [cytoplasm] + ATP [cytoplasm] + H2O [cytoplasm] -> H+_p+1 [cytoplasm] + ADP [cytoplasm] + tetracosanoyl-CoA [peroxisome] + phosphate [cytoplasm]

27. fatty acyl-CoA transport via ABC system (C26:0) (2228)
   hexacosanoyl-CoA [cytoplasm] + ATP [cytoplasm] + H2O [cytoplasm] -> H+_p+1 [cytoplasm] + ADP [cytoplasm] + hexacosanoyl-CoA [peroxisome] + phosphate [cytoplasm]

28. fatty acyl-CoA transport via ABC system (C18:2) (yli0014)
   ATP [cytoplasm] + linoleoyl-CoA [cytoplasm] + H2O [cytoplasm] -> H+_p+1 [cytoplasm] + ADP [cytoplasm] + linoleoyl-CoA [peroxisome] + phosphate [cytoplasm]

29. octadecanoate (n-C18:0) transport (1236)
   stearate [cytoplasm] -> stearate [peroxisome]

30. octadecanoate (n-C18:0) transport (reversible) (1236_REV)
   stearate [peroxisome] -> stearate [cytoplasm]

31. 4-hydroxy-2-oxoglutarate transport (1610)
   4-hydroxy-2-oxoglutarate [cytoplasm] -> 4-hydroxy-2-oxoglutarate [peroxisome]

32. 4-hydroxy-2-oxoglutarate transport (reversible) (1610_REV)
   4-hydroxy-2-oxoglutarate [peroxisome] -> 4-hydroxy-2-oxoglutarate [cytoplasm]

33. AKG transporter, peroxisome (1647)
   2-oxoglutarate [cytoplasm] -> 2-oxoglutarate [peroxisome]

34. AKG transporter, peroxisome (reversible) (1647_REV)
   2-oxoglutarate [peroxisome] -> 2-oxoglutarate [cytoplasm]

35. aspartate-glutamate transporter (1659)
   L-aspartate [cytoplasm] + L-glutamate [peroxisome] -> L-aspartate [peroxisome] + L-glutamate [cytoplasm]

36. aspartate-glutamate transporter (reversible) (1659_REV)
   L-aspartate [peroxisome] + L-glutamate [cytoplasm] -> L-aspartate [cytoplasm] + L-glutamate [peroxisome]

37. citrate/isocitrate antiport (1688)
   citrate [cytoplasm] + isocitrate [peroxisome] -> citrate [peroxisome] + isocitrate [cytoplasm]

38. citrate/isocitrate antiport (reversible) (1688_REV)
   citrate [peroxisome] + isocitrate [cytoplasm] -> citrate [cytoplasm] + isocitrate [peroxisome]

39. citrate/malate antiport (reversible) (1689_REV)
   citrate [cytoplasm] + (S)-malate [peroxisome] -> citrate [peroxisome] + (S)-malate [cytoplasm]

40. citrate/malate antiport (1689)
   citrate [peroxisome] + (S)-malate [cytoplasm] -> citrate [cytoplasm] + (S)-malate [peroxisome]

41. malate/oxaloacetate shuttle (1930)
   oxaloacetate [cytoplasm] + (S)-malate [peroxisome] -> oxaloacetate [peroxisome] + (S)-malate [cytoplasm]

42. malate/oxaloacetate shuttle (reversible) (1930_REV)
   oxaloacetate [peroxisome] + (S)-malate [cytoplasm] -> oxaloacetate [cytoplasm] + (S)-malate [peroxisome]

43. decanoate (n-C10:0) transport, cytoplasm-peroxisome (1770)
   decanoate [cytoplasm] -> decanoate [peroxisome]

44. decanoate (n-C10:0) transport, cytoplasm-peroxisome (reversible) (1770_REV)
   decanoate [peroxisome] -> decanoate [cytoplasm]

45. laurate (n-C12:0) transport, cytoplasm-peroxisome (1771)
   laurate [cytoplasm] -> laurate [peroxisome]

46. laurate (n-C12:0) transport, cytoplasm-peroxisome (reversible) (1771_REV)
   laurate [peroxisome] -> laurate [cytoplasm]

47. myristate (n-C14:0) transport, cytoplasm-peroxisome (1772)
   myristate [cytoplasm] -> myristate [peroxisome]

48. myristate (n-C14:0) transport, cytoplasm-peroxisome (reversible) (1772_REV)
   myristate [peroxisome] -> myristate [cytoplasm]

49. palmitate (n-C16:0) transport, cytoplasm-peroxisome (1774)
   palmitate [cytoplasm] -> palmitate [peroxisome]

50. palmitate (n-C16:0) transport, cytoplasm-peroxisome (reversible) (1774_REV)
   palmitate [peroxisome] -> palmitate [cytoplasm]

51. palmitoleate (n-C16:1) transport, cytoplasm-peroxisome (1775)
   palmitoleate [cytoplasm] -> palmitoleate [peroxisome]

52. palmitoleate (n-C16:1) transport, cytoplasm-peroxisome (reversible) (1775_REV)
   palmitoleate [peroxisome] -> palmitoleate [cytoplasm]

53. octanoate (n-C8:0) transport, cytoplasm-peroxisome (1776)
   octanoate [cytoplasm] -> octanoate [peroxisome]

54. octanoate (n-C8:0) transport, cytoplasm-peroxisome (reversible) (1776_REV)
   octanoate [peroxisome] -> octanoate [cytoplasm]

55. glyoxylate transport (1817)
   glyoxylate [cytoplasm] -> glyoxylate [peroxisome]

56. glyoxylate transport (reversible) (1817_REV)
   glyoxylate [peroxisome] -> glyoxylate [cytoplasm]

57. L-erythro-4-hydroxyglutamate transport (1885)
   erythro-4-hydroxy-L-glutamic acid [cytoplasm] -> erythro-4-hydroxy-L-glutamic acid [peroxisome]

58. L-erythro-4-hydroxyglutamate transport (reversible) (1885_REV)
   erythro-4-hydroxy-L-glutamic acid [peroxisome] -> erythro-4-hydroxy-L-glutamic acid [cytoplasm]

59. NMN transport (1971)
   NMN [cytoplasm] -> NMN [peroxisome]

60. NMN transport (reversible) (1971_REV)
   NMN [peroxisome] -> NMN [cytoplasm]

61. oxidized thioredoxin transport (1991)
   TRX1-disulphide [cytoplasm] -> TRX1-disulphide [peroxisome]

62. oxidized thioredoxin transport (reversible) (1991_REV)
   TRX1-disulphide [peroxisome] -> TRX1-disulphide [cytoplasm]

63. reduced thioredoxin transport (2037)
   TRX1 [cytoplasm] -> TRX1 [peroxisome]

64. reduced thioredoxin transport (reversible) (2037_REV)
   TRX1 [peroxisome] -> TRX1 [cytoplasm]

65. tyrosine transport (2087)
   L-tyrosine [cytoplasm] -> L-tyrosine [peroxisome]

66. tyrosine transport (reversible) (2087_REV)
   L-tyrosine [peroxisome] -> L-tyrosine [cytoplasm]

67. butyrate (n-C4:0) transport, cytoplasm-peroxisome (2229)
   butyrate [cytoplasm] -> butyrate [peroxisome]

68. butyrate (n-C4:0) transport, cytoplasm-peroxisome (reversible) (2229_REV)
   butyrate [peroxisome] -> butyrate [cytoplasm]

69. hexanoate (n-C6:0) transport, cytoplasm-peroxisome (2230)
   hexanoate [cytoplasm] -> hexanoate [peroxisome]

70. hexanoate (n-C6:0) transport, cytoplasm-peroxisome (reversible) (2230_REV)
   hexanoate [peroxisome] -> hexanoate [cytoplasm]

71. octadecenoate (n-C18:1) transport, cytoplasm-peroxisome (2231)
   oleate [cytoplasm] -> oleate [peroxisome]

72. octadecenoate (n-C18:1) transport, cytoplasm-peroxisome (reversible) (2231_REV)
   oleate [peroxisome] -> oleate [cytoplasm]

73. octadecenoate (n-C18:1) transport, cytoplasm-peroxisome (yli0017)
   linoleate [cytoplasm] -> linoleate [peroxisome]

74. octadecenoate (n-C18:1) transport, cytoplasm-peroxisome (reversible) (yli0017_REV)
   linoleate [peroxisome] -> linoleate [cytoplasm]